Biosynthesis of secondary metabolites - Clostridium botulinum H04402 065 (part 2 of 2)
KEGG pathway cbj01110
Organism: Clostridium botulinum H04402 065 (Prokaryotes > Bacteria > Clostridia > Clostridium)
The steps and any description are KEGG's general ones. This genome's genes are matched to them by orthology.

## Further reactions
  Pyruvate <=> Acetyl-CoA. Pyruvate + CoA + NAD+ <=> Acetyl-CoA + CO2 + NADH + H+ (R00209, EC 1.2.1.104). Catalysed by dihydrolipoyl dehydrogenase: H04402_00775, H04402_01706; pyruvate dehydrogenase E2 component (dihydrolipoyllysine-residue acetyltransferase): H04402_01705.
  Pyruvate <=> Acetyl-CoA. 2 Reduced ferredoxin + Acetyl-CoA + CO2 + 2 H+ <=> 2 Oxidized ferredoxin + Pyruvate + CoA (R01196, EC 1.2.7.1, 1.2.7.11). Catalysed by 2-oxoglutarate/2-oxoacid ferredoxin oxidoreductase subunit alpha: H04402_03524; 2-oxoglutarate/2-oxoacid ferredoxin oxidoreductase subunit beta: H04402_03523; pyruvate-ferredoxin/flavodoxin oxidoreductase: H04402_01263, H04402_02840.
  Dopamine <=> 3,4-Dihydroxyphenylacetaldehyde. Dopamine + H2O + Oxygen <=> 3,4-Dihydroxyphenylacetaldehyde + Ammonia + Hydrogen peroxide (R04300, EC 1.4.3.4). Catalysed by monoamine oxidase: H04402_01267.
  L-Tyrosine <=> 3-(4-Hydroxyphenyl)pyruvate. L-Tyrosine + 2-Oxoglutarate <=> 3-(4-Hydroxyphenyl)pyruvate + L-Glutamate (R00734, EC 2.6.1.1, 2.6.1.9). Catalysed by aspartate aminotransferase: H04402_01798, H04402_02424; histidinol-phosphate aminotransferase: H04402_01639; aspartate aminotransferase: H04402_01087.
  Dimethylallyl diphosphate <=> tRNA containing 6-isopentenyladenosine. Dimethylallyl diphosphate + tRNA adenine <=> Diphosphate + tRNA containing 6-isopentenyladenosine (R01122, EC 2.5.1.75). Catalysed by tRNA dimethylallyltransferase: H04402_01792.
  2-Oxoglutarate <=> Succinyl-CoA. 2 Reduced ferredoxin + Succinyl-CoA + CO2 + 2 H+ <=> 2 Oxidized ferredoxin + 2-Oxoglutarate + CoA (R01197, EC 1.2.7.11, 1.2.7.3). Catalysed by 2-oxoglutarate/2-oxoacid ferredoxin oxidoreductase subunit alpha: H04402_03524; 2-oxoglutarate/2-oxoacid ferredoxin oxidoreductase subunit beta: H04402_03523; 2-oxoglutarate ferredoxin oxidoreductase subunit delta: H04402_03525; 2-oxoglutarate ferredoxin oxidoreductase subunit gamma: H04402_03522.
  2-Oxoglutarate <=> Succinyl-CoA. 2-Oxoglutarate + CoA + NAD+ <=> Succinyl-CoA + CO2 + NADH + H+ (R08549, EC 1.2.1.105). Catalysed by dihydrolipoyl dehydrogenase: H04402_00775, H04402_01706.
  L-Glutamate <=> 2-Oxoglutarate. 2 L-Glutamate + NADP+ <=> L-Glutamine + 2-Oxoglutarate + NADPH + H+ (R00114, EC 1.4.1.13). Catalysed by glutamate synthase (NADPH) small chain: H04402_01717, H04402_03387.
  Uroporphyrinogen I <=> Coproporphyrinogen I. Uroporphyrinogen I <=> Coproporphyrinogen I + 4 CO2 (R04972, EC 4.1.1.37). Catalysed by uroporphyrinogen decarboxylase: H04402_02257.
  3-Phospho-D-glycerate <=> 3-Phospho-D-glyceroyl phosphate. ATP + 3-Phospho-D-glycerate <=> ADP + 3-Phospho-D-glyceroyl phosphate (R01512, EC 2.7.2.3). Catalysed by phosphoglycerate kinase: H04402_00216.
  3-Phospho-D-glycerate <=> 3-Phosphonooxypyruvate. 3-Phospho-D-glycerate + NAD+ <=> 3-Phosphonooxypyruvate + NADH + H+ (R01513, EC 1.1.1.95). Catalysed by D-3-phosphoglycerate dehydrogenase / 2-oxoglutarate reductase: H04402_01201.
  L-Serine <=> Pyruvate. L-Serine <=> Pyruvate + Ammonia (R00220, EC 4.3.1.17, 4.3.1.19). Catalysed by L-serine dehydratase: H04402_01285, H04402_01286; threonine dehydratase: H04402_03606.
  L-Cystathionine <=> L-Homocysteine. L-Cystathionine + H2O <=> L-Homocysteine + Ammonia + Pyruvate (R01286, EC 4.4.1.13). Catalysed by cysteine-S-conjugate beta-lyase: H04402_00794; cysteine-S-conjugate beta-lyase: H04402_01469, H04402_01987.
  L-Homocysteine <=> L-Methionine. 5-Methyltetrahydrofolate + L-Homocysteine <=> Tetrahydrofolate + L-Methionine (R00946, EC 2.1.1.13). Catalysed by 5-methyltetrahydrofolate--homocysteine methyltransferase: H04402_01692.
  2-Oxo-5-methylthiopentanoic acid <=> Homomethionine. 2-Oxo-5-methylthiopentanoic acid + L-Amino acid <=> Homomethionine + 2-Oxo acid (R08622, EC 2.6.1.-). Catalysed by branched-chain amino acid aminotransferase: H04402_02836.
  D-Glycerate <=> 2-Phospho-D-glycerate. D-Glycerate + ATP <=> 2-Phospho-D-glycerate + ADP (R08572, EC 2.7.1.165). Catalysed by glycerate 2-kinase: H04402_02248.
  2-Phospho-D-glycerate <=> Phosphoenolpyruvate. 2-Phospho-D-glycerate <=> Phosphoenolpyruvate + H2O (R00658, EC 4.2.1.11). Catalysed by enolase 1/2/3: H04402_00219.
  2-Phospho-D-glycerate <=> 3-Phospho-D-glycerate (R01518, EC 5.4.2.12). Catalysed by 2,3-bisphosphoglycerate-independent phosphoglycerate mutase: H04402_00218.
  Ammonia <=> Carbamoyl phosphate. ATP + Ammonia + HCO3- <=> ADP + Carbamoyl phosphate + H2O (R00150, EC 2.7.2.2). Catalysed by carbamate kinase: H04402_02684.
  Ammonia <=> L-Glutamine. L-Glutamine + H2O <=> L-Glutamate + Ammonia (R00256, EC 3.5.1.2). Catalysed by glutaminase: H04402_02888.
  L-Proline <=> (S)-1-Pyrroline-5-carboxylate. L-Proline + NAD+ <=> (S)-1-Pyrroline-5-carboxylate + NADH + H+ (R01248, EC 1.5.1.2). Catalysed by pyrroline-5-carboxylate reductase: H04402_03269.
  L-Proline <=> (S)-1-Pyrroline-5-carboxylate. L-Proline + NADP+ <=> (S)-1-Pyrroline-5-carboxylate + NADPH + H+ (R01251, EC 1.5.1.2). Catalysed by pyrroline-5-carboxylate reductase: H04402_03269.
  ATP + Glycerol <=> ADP + sn-Glycerol 3-phosphate (R00847, EC 2.7.1.30). Catalysed by glycerol kinase: H04402_02865.
  Links Glycerol and Glycerone. Glycerol + NAD+ <=> Glycerone + NADH + H+ (R01034, EC 1.1.1.6). Catalysed by glycerol dehydrogenase: H04402_01047, H04402_02025.
  ATP + Glycerone <=> ADP + Glycerone phosphate (R01011, EC 2.7.1.29). Catalysed by triose/dihydroxyacetone kinase / FAD-AMP lyase (cyclizing): H04402_01046.
  ADP <=> ATP. ATP + H2O <=> ADP + Orthophosphate (R00086, EC 3.6.1.15). Catalysed by nucleoside-triphosphatase: H04402_02984.
  Links D-Glyceraldehyde and D-Glycerate. D-Glyceraldehyde + NAD+ + H2O <=> D-Glycerate + NADH + H+ (R01752, EC 1.2.1.3). Catalysed by aldehyde dehydrogenase (NAD+): H04402_01176.
  Links Triacylglycerol and 1,2-Diacyl-sn-glycerol. Triacylglycerol + H2O <=> 1,2-Diacyl-sn-glycerol + Fatty acid (R02250, EC 3.1.1.3). Catalysed by triacylglycerol lipase: H04402_00929, H04402_02082.
  CDP-diacylglycerol <=> Phosphatidylserine. CDP-diacylglycerol + L-Serine <=> CMP + Phosphatidylserine (R01800, EC 2.7.8.8). Catalysed by CDP-diacylglycerol---serine O-phosphatidyltransferase: H04402_00187.
  Phosphatidylserine <=> Phosphatidylethanolamine. Phosphatidylserine <=> Phosphatidylethanolamine + CO2 (R02055, EC 4.1.1.65). Catalysed by phosphatidylserine decarboxylase: H04402_00016.
  Phosphatidate <=> CDP-diacylglycerol. CTP + Phosphatidate <=> Diphosphate + CDP-diacylglycerol (R01799, EC 2.7.7.41). Catalysed by phosphatidate cytidylyltransferase: H04402_02457.
  Phosphatidate <=> 1-Acyl-sn-glycerol 3-phosphate. Phosphatidate + CoA <=> 1-Acyl-sn-glycerol 3-phosphate + Acyl-CoA (R02241, EC 2.3.1.51). Catalysed by 1-acyl-sn-glycerol-3-phosphate acyltransferase: H04402_00197, H04402_00433.
  Phosphatidylcholine <=> 1,2-Diacyl-sn-glycerol. Phosphatidylcholine + H2O <=> 1,2-Diacyl-sn-glycerol + Choline phosphate (R01312, EC 3.1.4.3). Catalysed by phospholipase C: H04402_02727.
  1,2-Diacyl-sn-glycerol <=> Phosphatidate. ATP + 1,2-Diacyl-sn-glycerol <=> ADP + Phosphatidate (R02240, EC 2.7.1.107). Catalysed by diacylglycerol kinase (ATP): H04402_03035.
  Phosphatidylethanolamine <=> 1,2-Diacyl-sn-glycerol. Phosphatidylethanolamine + H2O <=> 1,2-Diacyl-sn-glycerol + Ethanolamine phosphate (R02052, EC 3.1.4.3). Catalysed by phospholipase C: H04402_02727.
  sn-Glycerol 3-phosphate <=> Glycerone phosphate. sn-Glycerol 3-phosphate + NAD+ <=> Glycerone phosphate + NADH + H+ (R00842, EC 1.1.1.94). Catalysed by glycerol-3-phosphate dehydrogenase (NAD(P)+): H04402_02550.
  sn-Glycerol 3-phosphate <=> Glycerone phosphate. sn-Glycerol 3-phosphate + NADP+ <=> Glycerone phosphate + NADPH + H+ (R00844, EC 1.1.1.94). Catalysed by glycerol-3-phosphate dehydrogenase (NAD(P)+): H04402_02550.
  sn-Glycerol 3-phosphate <=> Glycerone phosphate. sn-Glycerol 3-phosphate + FAD <=> Glycerone phosphate + FADH2 (R00848, EC 1.1.5.3). Catalysed by glycerol-3-phosphate dehydrogenase: H04402_01146, H04402_02258.
  D-Ribulose 5-phosphate <=> D-Xylulose 5-phosphate (R01529, EC 5.1.3.1). Catalysed by ribulose-phosphate 3-epimerase: H04402_02530.
  D-Fructose 6-phosphate <=> D-Fructose 1,6-bisphosphate. ATP + D-Fructose 6-phosphate <=> ADP + D-Fructose 1,6-bisphosphate (R00756, EC 2.7.1.11). Catalysed by 6-phosphofructokinase 1: H04402_03472.
  D-Fructose 1,6-bisphosphate <=> Glycerone phosphate + D-Glyceraldehyde 3-phosphate (R01068, EC 4.1.2.13). Catalysed by fructose-bisphosphate aldolase, class II: H04402_00182.
  D-Glyceraldehyde 3-phosphate <=> Glycerone phosphate (R01015, EC 5.3.1.1). Catalysed by triosephosphate isomerase (TIM): H04402_00217.
  D-Glyceraldehyde 3-phosphate <=> 3-Phospho-D-glyceroyl phosphate. D-Glyceraldehyde 3-phosphate + Orthophosphate + NAD+ <=> 3-Phospho-D-glyceroyl phosphate + NADH + H+ (R01061, EC 1.2.1.12, 1.2.1.59). Catalysed by glyceraldehyde 3-phosphate dehydrogenase (phosphorylating): H04402_00215; glyceraldehyde-3-phosphate dehydrogenase (NAD(P)+) (phosphorylating): H04402_01172.
  D-Glyceraldehyde 3-phosphate <=> 3-Phospho-D-glyceroyl phosphate. D-Glyceraldehyde 3-phosphate + Orthophosphate + NADP+ <=> 3-Phospho-D-glyceroyl phosphate + NADPH + H+ (R01063, EC 1.2.1.59). Catalysed by glyceraldehyde-3-phosphate dehydrogenase (NAD(P)+) (phosphorylating): H04402_01172.
  D-Glyceraldehyde 3-phosphate + D-Fructose 6-phosphate <=> D-Erythrose 4-phosphate + D-Xylulose 5-phosphate. D-Fructose 6-phosphate + D-Glyceraldehyde 3-phosphate <=> D-Erythrose 4-phosphate + D-Xylulose 5-phosphate (R01067, EC 2.2.1.1). Catalysed by transketolase: H04402_03493, H04402_03494.
  D-Glyceraldehyde 3-phosphate + Sedoheptulose 7-phosphate <=> D-Xylulose 5-phosphate + D-Ribose 5-phosphate. Sedoheptulose 7-phosphate + D-Glyceraldehyde 3-phosphate <=> D-Ribose 5-phosphate + D-Xylulose 5-phosphate (R01641, EC 2.2.1.1). Catalysed by transketolase: H04402_03493, H04402_03494.
  D-Ribose 5-phosphate <=> 5-Phospho-alpha-D-ribose 1-diphosphate. ATP + D-Ribose 5-phosphate <=> AMP + 5-Phospho-alpha-D-ribose 1-diphosphate (R01049, EC 2.7.6.1). Catalysed by ribose-phosphate pyrophosphokinase: H04402_03646.
  D-Ribose 5-phosphate <=> D-Ribulose 5-phosphate (R01056, EC 5.3.1.6). Catalysed by ribose 5-phosphate isomerase B: H04402_00135.
  D-Glyceraldehyde 3-phosphate + Sedoheptulose 7-phosphate <=> D-Erythrose 4-phosphate + D-Fructose 6-phosphate. Sedoheptulose 7-phosphate + D-Glyceraldehyde 3-phosphate <=> D-Erythrose 4-phosphate + D-Fructose 6-phosphate (R08575, EC 2.2.1.2). Catalysed by transaldolase: H04402_01364, H04402_02163.
  D-Fructose 6-phosphate <=> D-Fructose 1,6-bisphosphate. D-Fructose 1,6-bisphosphate + H2O <=> D-Fructose 6-phosphate + Orthophosphate (R00762, EC 3.1.3.11). Catalysed by fructose-1,6-bisphosphatase II: H04402_02709; fructose-1,6-bisphosphatase III: H04402_00540.
  L-2-Aminoadipate <=> 2-Oxoadipate. L-2-Aminoadipate + 2-Oxoglutarate <=> 2-Oxoadipate + L-Glutamate (R01939, EC 2.6.1.39). Catalysed by 2-aminoadipate transaminase: H04402_01796.
  2-Oxoadipate <=> Glutaryl-CoA. 2-Oxoadipate + CoA + NAD+ <=> Glutaryl-CoA + CO2 + NADH + H+ (R01933, EC 1.2.1.-). Catalysed by dihydrolipoyl dehydrogenase: H04402_00775, H04402_01706.
  S-Adenosyl-L-methionine <=> S-Adenosylmethioninamine. S-Adenosyl-L-methionine + H+ <=> S-Adenosylmethioninamine + CO2 (R00178, EC 4.1.1.50). Catalysed by S-adenosylmethionine decarboxylase: H04402_03459.
  L-Arginine <=> L-Citrulline. L-Arginine + H2O <=> L-Citrulline + Ammonia (R00552, EC 3.5.3.6). Catalysed by arginine deiminase: H04402_00059, H04402_01656.
  L-Arginine <=> Agmatine. L-Arginine <=> Agmatine + CO2 (R00566, EC 4.1.1.19). Catalysed by arginine decarboxylase: H04402_03198, H04402_03199.
  Agmatine <=> N-Carbamoylputrescine. Agmatine + H2O <=> N-Carbamoylputrescine + Ammonia (R01416, EC 3.5.3.12). Catalysed by agmatine deiminase: H04402_00962.
  Isocitrate <=> 2-Oxoglutarate. Isocitrate + NAD+ <=> 2-Oxoglutarate + CO2 + NADH + H+ (R00709, EC 1.1.1.41). Catalysed by isocitrate dehydrogenase (NAD+): H04402_00436.
  (S)-Malate <=> Fumarate. (S)-Malate <=> Fumarate + H2O (R01082, EC 4.2.1.2). Catalysed by fumarate hydratase subunit alpha: H04402_03543; fumarate hydratase subunit beta: H04402_03542.
  D-Glucose 1-phosphate <=> alpha-D-Glucose 6-phosphate (R00959, EC 5.4.2.2). Catalysed by phosphoglucomutase: H04402_03196, H04402_03719.
  alpha-D-Glucose 6-phosphate <=> beta-D-Glucose 6-phosphate (R02739, EC 5.3.1.9). Catalysed by glucose-6-phosphate isomerase: H04402_03364.
  alpha-D-Glucose 6-phosphate <=> beta-D-Fructose 6-phosphate (R02740, EC 5.3.1.9). Catalysed by glucose-6-phosphate isomerase: H04402_03364.
  alpha-D-Glucose 6-phosphate <=> D-Fructose 6-phosphate (R13199, EC 5.3.1.9). Catalysed by glucose-6-phosphate isomerase: H04402_03364.
  D-Glucose 1-phosphate <=> D-Glucose 6-phosphate (R08639, EC 5.4.2.2). Catalysed by phosphoglucomutase: H04402_03196, H04402_03719.
  D-Glucose 6-phosphate <=> D-Glucose. ATP + D-Glucose <=> ADP + D-Glucose 6-phosphate (R00299, EC 2.7.1.2). Catalysed by glucokinase: H04402_01673.
  D-Glucose 6-phosphate <=> D-Fructose 6-phosphate (R00771, EC 5.3.1.9). Catalysed by glucose-6-phosphate isomerase: H04402_03364.
  L-Homoserine <=> O-Succinyl-L-homoserine. Succinyl-CoA + L-Homoserine <=> CoA + O-Succinyl-L-homoserine (R01777, EC 2.3.1.46). Catalysed by homoserine O-succinyltransferase/O-acetyltransferase: H04402_01882.
  L-Threonine <=> Glycine. L-Threonine <=> Glycine + Acetaldehyde (R00751, EC 4.1.2.48). Catalysed by threonine aldolase: H04402_02247.
  L-Threonine <=> 2-Oxobutanoate. L-Threonine <=> 2-Oxobutanoate + Ammonia (R00996, EC 4.3.1.19). Catalysed by threonine dehydratase: H04402_03606.
  Penicillin <=> Penicilloic acid. Penicillin + H2O <=> Penicilloic acid (R06363, EC 3.5.2.6). Catalysed by beta-lactamase class A: H04402_00754.
  Aminofructose 6-phosphate <=> Iminoerythrose 4-phosphate. Aminofructose 6-phosphate + D-Ribose 5-phosphate <=> Iminoerythrose 4-phosphate + Sedoheptulose 7-phosphate (R06590, EC 2.2.1.1). Catalysed by transketolase: H04402_03493, H04402_03494.
  AMP <=> ADP. ATP + AMP <=> 2 ADP (R00127, EC 2.7.4.3). Catalysed by adenylate kinase: H04402_03562.
  IMP <=> 1-(5'-Phosphoribosyl)-5-formamido-4-imidazolecarboxamide. IMP + H2O <=> 1-(5'-Phosphoribosyl)-5-formamido-4-imidazolecarboxamide (R01127, EC 3.5.4.10). Catalysed by phosphoribosylaminoimidazolecarboxamide formyltransferase / IMP cyclohydrolase: H04402_02962.
  IMP <=> Xanthosine 5'-phosphate. IMP + NAD+ + H2O <=> Xanthosine 5'-phosphate + NADH + H+ (R01130, EC 1.1.1.205). Catalysed by IMP dehydrogenase: H04402_03381.
  Xanthosine 5'-phosphate <=> Xanthine. Xanthosine 5'-phosphate + Diphosphate <=> Xanthine + 5-Phospho-alpha-D-ribose 1-diphosphate (R02142, EC 2.4.2.22, 2.4.2.8). Catalysed by hypoxanthine phosphoribosyltransferase: H04402_03153, H04402_03628; xanthine phosphoribosyltransferase: H04402_00326, H04402_01214.
  Xanthosine 5'-phosphate <=> Xanthosine. Xanthosine 5'-phosphate + H2O <=> Xanthosine + Orthophosphate (R02719, EC 3.1.3.5). Catalysed by 5'/3'-nucleotidase: H04402_00222.
  Xanthosine <=> Xanthine. Xanthosine + Orthophosphate <=> Xanthine + alpha-D-Ribose 1-phosphate (R02297, EC 2.4.2.1). Catalysed by purine-nucleoside phosphorylase: H04402_01861; purine/pyrimidine-nucleoside phosphorylase: H04402_03268.
  L-Asparagine <=> L-Aspartate. ATP + L-Aspartate + Ammonia <=> AMP + Diphosphate + L-Asparagine (R00483, EC 6.3.1.1). Catalysed by aspartate--ammonia ligase: H04402_01574.
  L-Asparagine <=> L-Aspartate. L-Asparagine + H2O <=> L-Aspartate + Ammonia (R00485, EC 3.5.1.1). Catalysed by L-asparaginase: H04402_02546.
  (S)-Lactate <=> Pyruvate. (S)-Lactate + NAD+ <=> Pyruvate + NADH + H+ (R00703, EC 1.1.1.27). Catalysed by L-lactate dehydrogenase: H04402_01586.
  Ethanol <=> Acetaldehyde. Ethanol + NAD+ <=> Acetaldehyde + NADH + H+ (R00754, EC 1.1.1.1). Catalysed by acetaldehyde dehydrogenase / alcohol dehydrogenase: H04402_00353.
  5-Phosphoribosylamine <=> 5-Phospho-alpha-D-ribose 1-diphosphate. 5-Phosphoribosylamine + Diphosphate + L-Glutamate <=> L-Glutamine + 5-Phospho-alpha-D-ribose 1-diphosphate + H2O (R01072, EC 2.4.2.14). Catalysed by amidophosphoribosyltransferase: H04402_02965, H04402_03000.
  L-Leucine <=> 4-Methyl-2-oxopentanoate. L-Leucine + 2-Oxoglutarate <=> 4-Methyl-2-oxopentanoate + L-Glutamate (R01090, EC 2.6.1.42). Catalysed by branched-chain amino acid aminotransferase: H04402_02836.
  Butanoyl-CoA <=> Crotonoyl-CoA. Butanoyl-CoA + FAD <=> FADH2 + Crotonoyl-CoA (R01175, EC 1.3.8.1). Catalysed by butyryl-CoA dehydrogenase: H04402_03287.
  Phenyllactate <=> Phenylpyruvate. Phenyllactate + NAD+ <=> Phenylpyruvate + NADH + H+ (R01370, EC 1.1.1.110). Catalysed by aromatic 2-oxoacid reductase: H04402_03369.
  beta-D-Glucose <=> beta-D-Glucose 6-phosphate. ATP + beta-D-Glucose <=> ADP + beta-D-Glucose 6-phosphate (R01600, EC 2.7.1.2). Catalysed by glucokinase: H04402_01673.
  Apo-[acyl-carrier protein] <=> Acyl-carrier protein. CoA + Apo-[acyl-carrier protein] <=> Adenosine 3',5'-bisphosphate + Acyl-carrier protein (R01625, EC 2.7.8.7). Catalysed by holo-[acyl-carrier protein] synthase: H04402_03500.
  alpha-D-Glucose <=> alpha-D-Glucose 6-phosphate. ATP + alpha-D-Glucose <=> ADP + alpha-D-Glucose 6-phosphate (R01786, EC 2.7.1.2). Catalysed by glucokinase: H04402_01673.
  (R,R)-Butane-2,3-diol <=> (R)-Acetoin. (R,R)-Butane-2,3-diol + NAD+ <=> (R)-Acetoin + NADH + H+ (R02946, EC 1.1.1.4). Catalysed by (R,R)-butanediol dehydrogenase / meso-butanediol dehydrogenase / diacetyl reductase: H04402_02229.
  (S)-3-Hydroxybutanoyl-CoA <=> Crotonoyl-CoA. (S)-3-Hydroxybutanoyl-CoA <=> Crotonoyl-CoA + H2O (R03026, EC 4.2.1.150). Catalysed by short-chain-enoyl-CoA hydratase: H04402_03290.
  (S)-2-Methylbutanoyl-CoA <=> 2-Methylbut-2-enoyl-CoA. (S)-2-Methylbutanoyl-CoA + Acceptor <=> 2-Methylbut-2-enoyl-CoA + Reduced acceptor (R03172, EC 1.3.8.1). Catalysed by butyryl-CoA dehydrogenase: H04402_03287.
  (R)-3-(4-Hydroxyphenyl)lactate <=> 3-(4-Hydroxyphenyl)pyruvate. (R)-3-(4-Hydroxyphenyl)lactate + NAD+ <=> 3-(4-Hydroxyphenyl)pyruvate + NADH + H+ (R03337, EC 1.1.1.110). Catalysed by aromatic 2-oxoacid reductase: H04402_03369.
  5-Phosphoribosylamine <=> 5'-Phosphoribosylglycinamide. ATP + 5-Phosphoribosylamine + Glycine <=> ADP + Orthophosphate + 5'-Phosphoribosylglycinamide (R04144, EC 6.3.4.13). Catalysed by phosphoribosylamine---glycine ligase: H04402_02961.
  5'-Phosphoribosylglycinamide <=> 5'-Phosphoribosyl-N-formylglycinamide. 10-Formyltetrahydrofolate + 5'-Phosphoribosylglycinamide <=> Tetrahydrofolate + 5'-Phosphoribosyl-N-formylglycinamide (R04325, EC 2.1.2.2). Catalysed by phosphoribosylglycinamide formyltransferase 1: H04402_02963.
  5'-Phosphoribosyl-N-formylglycinamide <=> 2-(Formamido)-N1-(5'-phosphoribosyl)acetamidine. ATP + 5'-Phosphoribosyl-N-formylglycinamide + L-Glutamine + H2O <=> ADP + Orthophosphate + 2-(Formamido)-N1-(5'-phosphoribosyl)acetamidine + L-Glutamate (R04463, EC 6.3.5.3). Catalysed by phosphoribosylformylglycinamidine synthase: H04402_02682.
  2-(Formamido)-N1-(5'-phosphoribosyl)acetamidine <=> Aminoimidazole ribotide. ATP + 2-(Formamido)-N1-(5'-phosphoribosyl)acetamidine <=> ADP + Orthophosphate + Aminoimidazole ribotide (R04208, EC 6.3.3.1). Catalysed by phosphoribosylformylglycinamidine cyclo-ligase: H04402_02964.
  5-Carboxyamino-1-(5-phospho-D-ribosyl)imidazole <=> 1-(5-Phospho-D-ribosyl)-5-amino-4-imidazolecarboxylate (R07405, EC 5.4.99.18). Catalysed by 5-(carboxyamino)imidazole ribonucleotide mutase: H04402_02967.
  1-(5-Phospho-D-ribosyl)-5-amino-4-imidazolecarboxylate <=> 1-(5'-Phosphoribosyl)-5-amino-4-(N-succinocarboxamide)-imidazole. ATP + 1-(5-Phospho-D-ribosyl)-5-amino-4-imidazolecarboxylate + L-Aspartate <=> ADP + Orthophosphate + 1-(5'-Phosphoribosyl)-5-amino-4-(N-succinocarboxamide)-imidazole (R04591, EC 6.3.2.6). Catalysed by phosphoribosylaminoimidazole-succinocarboxamide synthase: H04402_02966.
  1-(5'-Phosphoribosyl)-5-amino-4-(N-succinocarboxamide)-imidazole <=> 1-(5'-Phosphoribosyl)-5-amino-4-imidazolecarboxamide. 1-(5'-Phosphoribosyl)-5-amino-4-(N-succinocarboxamide)-imidazole <=> Fumarate + 1-(5'-Phosphoribosyl)-5-amino-4-imidazolecarboxamide (R04559, EC 4.3.2.2). Catalysed by adenylosuccinate lyase: H04402_02421.
  1-(5'-Phosphoribosyl)-5-amino-4-imidazolecarboxamide <=> 1-(5'-Phosphoribosyl)-5-formamido-4-imidazolecarboxamide. 10-Formyltetrahydrofolate + 1-(5'-Phosphoribosyl)-5-amino-4-imidazolecarboxamide <=> Tetrahydrofolate + 1-(5'-Phosphoribosyl)-5-formamido-4-imidazolecarboxamide (R04560, EC 2.1.2.3). Catalysed by phosphoribosylaminoimidazolecarboxamide formyltransferase / IMP cyclohydrolase: H04402_02962.
  meso-2,3-Butanediol <=> (S)-Acetoin. meso-2,3-Butanediol + NAD+ <=> (S)-Acetoin + NADH + H+ (R10504, EC 1.1.1.-). Catalysed by (R,R)-butanediol dehydrogenase / meso-butanediol dehydrogenase / diacetyl reductase: H04402_02229.
  Links Sinigrin and Sinigrin-6-phosphate. Sinigrin + Protein N(pi)-phospho-L-histidine <=> Sinigrin-6-phosphate + Protein histidine (R13791, EC 2.7.1.-). Catalysed by beta-glucoside PTS system EIICBA component: H04402_00727, H04402_00950.
  UDP-glucose <=> D-Glucose 1-phosphate. UTP + D-Glucose 1-phosphate <=> Diphosphate + UDP-glucose (R00289, EC 2.7.7.9). Catalysed by UTP--glucose-1-phosphate uridylyltransferase: H04402_03194.
  Sucrose <=> D-Fructose. Sucrose + H2O <=> D-Fructose + D-Glucose (R00801, EC 3.2.1.20). Catalysed by alpha-glucosidase: H04402_01674.
  Enzyme N6-(dihydrolipoyl)lysine + NAD+ <=> Enzyme N6-(lipoyl)lysine + NADH + H+ (R07618, EC 1.8.1.4). Catalysed by dihydrolipoyl dehydrogenase: H04402_00775, H04402_01706.
  Sinigrin-6-phosphate + H2O <=> Allyl isothiocyanate + Sulfate + D-Glucose 6-phosphate (R13792, EC 3.2.1.86). Catalysed by 6-phospho-beta-glucosidase: H04402_00951, H04402_01272.

## Other genes on the map
  H04402_03029: pyruvate,phosphate dikinase [K01006; EC 2.7.9.1]
  H04402_02483: phosphate:acyl-ACP acyltransferase PlsX [K03621; EC 2.3.1.274]
  H04402_02498: beta-hydroxylase, bleomycin/phleomycin binding protein, ankyrin homologue, bleomycin and transport protein [K28013; EC 4.3.1.12]
  H04402_02499: beta-hydroxylase, bleomycin/phleomycin binding protein, ankyrin homologue, bleomycin and transport protein [K28013; EC 4.3.1.12]
  H04402_03278: beta-hydroxylase, bleomycin/phleomycin binding protein, ankyrin homologue, bleomycin and transport protein [K28013; EC 4.3.1.12]
  H04402_03279: beta-hydroxylase, bleomycin/phleomycin binding protein, ankyrin homologue, bleomycin and transport protein [K28013; EC 4.3.1.12]

## Modules complete in this genome
  Cysteine biosynthesis, serine => cysteine (M00021)
  Pantothenate biosynthesis, valine/L-aspartate => pantothenate (M00119)
  Threonine biosynthesis, aspartate => homoserine => threonine (M00018)
